Lactose and Galactose Uptake and Utilization in Bifidobacterium longum NCC2705
Subsystem of Bifidobacterium_longum_NCC2705_SEED_model (yw595/SEED), a genome-scale metabolic model of Bifidobacterium longum NCC2705. It holds 3 reactions and 5 genes.

- H2O + LACT <-> D-Glucose + Galactose in the cytosol. Lactose galactohydrolase (EC 3.2.1.23), encoded by (peg.1104) or (peg.234) or (peg.917).
- ATP + Galactose <-> ADP + D-Galactose 1-phosphate in the cytosol. ATP:D-galactose 1-phosphotransferase (EC 2.7.1.6), encoded by peg.1148.
- UTP + D-Galactose 1-phosphate <-> PPi + UDP-galactose in the cytosol. UTP:alpha-D-hexose-1-phosphate uridylyltransferase (EC 2.7.7.10), encoded by peg.1149.

Genes: peg.1104, peg.234, peg.917, peg.1148, peg.1149